One subsystem of 2702.333 (emmamglass/bacterialvaginosis_interactions), a genome-scale metabolic model of Gardnerella vaginalis: 5 reactions and 2 genes.
The model file names no subsystems; reactions are grouped by the subsystem or pathway that their identifiers have in BiGG, VMH, KEGG or MetaCyc, so a group may be only a fragment of its pathway.
The model names genes by KEGG entries, such as bbf:BBB_0459. These are probably homologs, not this organism's own genes.

1. R06099, EC 3.2.1.23
   LacCer + H2O <=> alpha-D-Galactose + Glucocerebroside  (cytosol)
   Genes: bbf:BBB_0459

2. Sulfatide sulfohydrolase, EC 3.1.6.1, 3.1.6.8
   Sulfatide + H2O <=> Cerebroside + Sulfate + H+  (cytosol)
   Genes: vir:X953_15095

3. Sphinganine Kinase, EC 2.7.1.91
   Sphinganine + ATP <=> Sphinganine 1-phosphate + ADP + H+  (cytosol)

4. 3-oxosphinganine synthetase, EC 2.3.1.50
   L-Serine + H+ + Palmitoyl-CoA <=> 3-Dehydrosphinganine + CoA + CO2  (cytosol)

5. Sphinganine:NADP+ 3-oxidoreductase, EC 1.1.1.102
   NADP + Sphinganine <=> NADPH + H+ + 3-Dehydrosphinganine  (cytosol)

Subsystem: Sphingolipid metabolism